Streptomyces venezuelae (jmcamza/biotech-strains-gems): Aromatic Acid Breakdown
Organism: Streptomyces venezuelae
3 reactions and 4 genes.
The model file names no subsystems; reactions are grouped by the subsystem or pathway that their identifiers have in BiGG, VMH, KEGG or MetaCyc, so a group may be only a fragment of its pathway.

1. HPA permease (3HOXPACt2pp)
   H+ [periplasm] + 3 Hydroxyphenylacetic acid [periplasm] => H+ [cytosol] + 3 Hydroxyphenylacetic acid [cytosol]
   Genes: WP_055645941.1

2. HPA monooxygenase (3HPAOX), EC 1.14.14.9
   H+ + Nicotinamide adenine dinucleotide - reduced + O2 + 3 Hydroxyphenylacetic acid => H2O + Nicotinamide adenine dinucleotide + 3-4-Dihydroxyphenylacetate  (cytosol)
   Genes: WP_055639911.1 and WP_055641252.1

3. Phenylacetic acid transport via outer membrane porin (PACt1)
   Phenylacetic acid [extracellular space] <=> Phenylacetic acid [periplasm]
   Genes: WP_055643290.1